One subsystem of SRR9274579.asm1 (Gibbons-Lab/2021_microbiome_course_data), a genome-scale metabolic model of an organism or community that the file does not name: 13 reactions and 15 genes.
The model file names no subsystems; reactions are grouped by the subsystem or pathway that their identifiers have in BiGG, VMH, KEGG or MetaCyc, so a group may be only a fragment of its pathway.

1. 3-sulfino-alanine transaminase (irreversible), EC 2.6.1.1
   3-Sulfino-L-alanine + 2-Oxoglutarate + H+ <-> 3-Sulfinopyruvate + L-Glutamate  (cytosol)
   Genes: k141_578_70 or k141_759_1

2. Alanyl aminopeptidase (cys-gly), EC 3.4.11.1, 3.4.11.2, 3.4.11.23, 3.4.13.-, 3.4.13.18
   Cys Gly + H2O -> L-Cysteine + Glycine  (cytosol)
   Genes: k141_1117_30 or k141_1188_183 or k141_1188_213 or k141_1247_75

3. Cysteine Desulfhydrase, EC 4.4.1.1, 4.4.1.28, 4.4.1.8
   L-Cysteine + H2O -> Hydrogen sulfide + Ammonium + Pyruvate  (cytosol)
   Genes: k141_1117_21 or k141_260_99 or k141_5_38

4. Cysteine synthase, EC 2.5.1.47, 2.5.1.65
   O-Acetyl-L-serine + Hydrogen sulfide -> Acetate + L-Cysteine + H+  (cytosol)
   Genes: k141_260_100 or k141_27_2 or k141_5_27

5. Cysteine desulfurase
   L-Cysteine <-> L-Alanine + Sulfur  (cytosol)
   Genes: k141_1188_183

6. Cysteine transaminase, EC 2.6.1.1, 2.6.1.3
   2-Oxoglutarate + L-Cysteine -> L-Glutamate + Mercaptopyruvate  (cytosol)
   Genes: k141_1247_69 or k141_578_70 or k141_759_1

7. Cysteine synthase, EC 2.5.1.47, 2.5.1.65
   O-Acetyl-L-serine + Hydrogen sulfide -> Acetate + L-Cysteine + H+  (cytosol)
   Genes: k141_260_100

8. ASPA2
   3-Sulfino-L-alanine + 2-Oxoglutarate + H+ -> 3-Sulfinopyruvate + L-Glutamate  (cytosol)
   Genes: k141_578_70

9. Phosphoadenylyl-sulfate reductase (thioredoxin), EC 1.8.4.8
   3'-Phosphoadenylyl sulfate + Reduced thioredoxin -> 2 H+ + Adenosine 3',5'-bisphosphate + Sulfite + Oxidized thioredoxin  (cytosol)
   Genes: k141_1247_123

10. Serine O-acetyltransferase, EC 2.3.1.30
   Acetyl-CoA + L-Serine <-> O-Acetyl-L-serine + Coenzyme A  (cytosol)
   Genes: k141_241_2

11. Cysteine synthase  Thiosulfate, EC 2.5.1.47, 2.5.1.49, 4.2.99.8
   O-Acetyl-L-serine + Reduced thioredoxin + Thiosulfate -> Acetate + L-Cysteine + H+ + Sulfite + Oxidized thioredoxin  (cytosol)
   Genes: k141_260_100 or k141_27_2 or k141_5_27

12. O-acetyl-L-serine sulfhydrylase, EC 2.5.1.47
   O-Acetyl-L-serine + Thiosulfate -> Acetate + S-Sulfo-L-cysteine  (cytosol)
   Genes: k141_1117_21 or k141_260_100 or k141_27_2

13. S-sulfo-L-cysteine sulfite lyase
   2 Reduced glutathione + S-Sulfo-L-cysteine -> L-Cysteine + Oxidized glutathione + H+ + Sulfite  (cytosol)

Subsystem: Cysteine Metabolism